One subsystem of Path2Models BMID000000140370, a genome-scale metabolic model of Starkeya novella (strain ATCC 8093 / DSM 506 / CCM 1077 / IAM 12100 / NBRC 12443 / NCIB 9113): 9 reactions and 19 genes.
The model assigns no subsystems; reactions are grouped by the KEGG pathway of their KEGG reaction, so a group may be only a fragment of its pathway. Arrows are two-way because the pipeline did not curate directions.

- a 1,2-diacylglycerol-3-phosphate + CoA <=> 1-acyl-sn-glycerol 3-phosphate + acyl-CoA in the intracellular. acyl-CoA:1-acyl-sn-glycerol-3-phosphate 2-O-acyltransferase (EC 2.3.1.51), encoded by Snov_0478 or Snov_3962.
- CoA + 1-acyl-sn-glycerol 3-phosphate <=> acyl-CoA + sn-glycerol 3-phosphate(2-) in the intracellular. acyl-CoA:sn-glycerol-3-phosphate 1-O-acyltransferase (EC 2.3.1.15), encoded by Snov_1516 or Snov_1664.
- H(+) + sn-glycerol 3-phosphate(2-) + ADP <=> ATP + alditol in the intracellular. ATP:glycerol 3-phosphotransferase (EC 2.7.1.30), encoded by Snov_3379 or MetaCyc_GCS4_3421_MONOMER.
- H2O + sn-glycerol 3-phosphate(2-) <=> alditol + phosphate in the intracellular. sn-glycerol-3-phosphate phosphohydrolase (EC 3.1.3.21), encoded by Snov_3379.
- H(+) + NADH(2-) + glycerone <=> NAD(+) + alditol in the intracellular. glycerol:NAD+ 2-oxidoreductase (EC 1.1.1.1, 1.1.1.14, 1.1.1.287, 1.1.1.6, 1.1.99.22), no gene assigned.
- H2O + D-glyceraldehyde + NAD(+) <=> 2 H(+) + NADH(2-) + D-glycerate in the intracellular. D-Glyceraldehyde:NAD+ oxidoreductase (EC 1.2.1.3), encoded by Snov_1669 or Snov_2415 or Snov_4280 or MetaCyc_GCS4_816_MONOMER or MetaCyc_GCS4_2446_MONOMER.
- H(+) + 3-phospho-D-glycerate + ADP <=> D-glycerate + ATP in the intracellular. ATP:(R)-glycerate 3-phosphotransferase (EC 2.7.1.31), no gene assigned.
- H(+) + ADP + glycerone phosphate <=> ATP + glycerone in the intracellular. ATP:glycerone phosphotransferase (EC 2.7.1.29), encoded by Snov_4106 or Snov_4107 or Snov_4112 or MetaCyc_GCS4_4156_MONOMER or MetaCyc_GCS4_4155_MONOMER or MetaCyc_GCS4_4161_MONOMER.
- H(+) + a 1,2-diacylglycerol-3-phosphate + ADP <=> ATP + 1,2-diacyl-sn-glycerol in the intracellular. ATP:1,2-diacylglycerol 3-phosphotransferase (EC 2.7.1.107), encoded by MetaCyc_GCS4_2407_MONOMER or MetaCyc_GCS4_3482_MONOMER.

Genes: Snov_0478, Snov_3962, Snov_1516, Snov_1664, Snov_4106, Snov_4107, Snov_4112, MetaCyc_GCS4_4156_MONOMER, MetaCyc_GCS4_4155_MONOMER, MetaCyc_GCS4_4161_MONOMER, Snov_3379, MetaCyc_GCS4_3421_MONOMER, Snov_1669, Snov_2415, Snov_4280, MetaCyc_GCS4_816_MONOMER, MetaCyc_GCS4_2446_MONOMER, MetaCyc_GCS4_2407_MONOMER, MetaCyc_GCS4_3482_MONOMER

Subsystem: Glycerolipid metabolism